One subsystem of AGORA2 Variovorax paradoxus 4MFCol3 1, a genome-scale metabolic model of Variovorax paradoxus 4MFCol3 1, version 2.01: 12 reactions and 28 genes.

1. Acetyl Coenzyme A C-Acetyltransferase, EC 2.3.1.9
   2 Acetyl-CoA ⇌ Acetoacetyl-CoA + CoA  (cytosol)
   Genes: (D461_RS0114330 or D461_RS0110545 or D461_RS0100885 or D461_RS0110465 or D461_RS0107400 or D461_RS0112205 or D461_RS0121875 or D461_RS0107540 or D461_RS0113860 or D461_RS0101780 or D461_RS0129805 or D461_RS0109405 or D461_RS0129475) or (D461_RS0127385 or D461_RS0110545 or D461_RS0130890 or D461_RS0100885 or D461_RS0110465 or D461_RS0107400 or D461_RS0121875 or D461_RS0129605 or D461_RS0112205 or D461_RS0114660 or D461_RS0107540 or D461_RS0101780 or D461_RS0109405 or D461_RS0129475)

2. anthranilate synthase, EC 4.1.3.27
   chorismate + L-glutamine → anthranilate + L-glutamate + H+ + Pyruvate  (cytosol)
   Genes: D461_RS0110055 and D461_RS0110045

3. anthranilate phosphoribosyltransferase, EC 2.4.2.18
   anthranilate + 5-Phospho-alpha-D-ribose 1-diphosphate → Diphosphate + N-(5-Phospho-D-ribosyl)anthranilate  (cytosol)
   Genes: D461_RS0110070

4. phosphoribosylanthranilate isomerase, EC 5.3.1.24
   N-(5-Phospho-D-ribosyl)anthranilate ⇌ 1-(2-Carboxyphenylamino)-1-deoxy-D-ribulose 5-phosphate  (cytosol)
   Genes: D461_RS0104245

5. indole-3-glycerol-phosphate synthase, EC 4.1.1.48
   1-(2-Carboxyphenylamino)-1-deoxy-D-ribulose 5-phosphate + H+ → C-(3-Indolyl)-glycerol 3-phosphate + CO2 + H2O  (cytosol)
   Genes: D461_RS0110075

6. tryptophan synthase (indoleglycerol phosphate), EC 4.2.1.20
   C-(3-Indolyl)-glycerol 3-phosphate + L-serine → Glyceraldehyde 3-phosphate + H2O + L-tryptophan  (cytosol)
   Genes: D461_RS0104235 and D461_RS0104240

7. (1S,2R)-1-C-(indol-3-yl)glycerol 3-phosphate, EC 4.2.1.20
   C-(3-Indolyl)-glycerol 3-phosphate ⇌ Glyceraldehyde 3-phosphate + Indole  (cytosol)
   Genes: D461_RS0104240 and D461_RS0104235

8. tryptophan synthase (indole), EC 4.2.1.122, 4.2.1.20
   Indole + L-serine → H2O + L-tryptophan  (cytosol)
   Genes: D461_RS0104235 and D461_RS0104240

9. L-Tryptophan:Oxygen 2, 3-Oxidoreductase (Decyclizing), EC 1.13.11.11, 1.13.11.52
   O2 + L-tryptophan → N-formyl-L-kynurenine  (cytosol)
   Genes: D461_RS0104400 or D461_RS0111720

10. N-Formyl-L-Kynurenine Amidohydrolase, EC 3.5.1.9
   N-formyl-L-kynurenine + H2O → L-kynurenine + Formate + H+  (cytosol)
   Genes: D461_RS0104410

11. anthranilate synthase 2, EC 4.1.3.27
   chorismate + Ammonium → anthranilate + H2O + H+ + Pyruvate  (cytosol)
   Genes: D461_RS0110055 and D461_RS0110045

12. 3-Hydroxy-L-Kynurenine Hydrolase, EC 3.7.1.3
   H2O + 3-hydroxy-L-kynurenine → 3-hydroxyanthranilate + L-alanine  (cytosol)
   Genes: D461_RS0104405

Genes: D461_RS0114330, D461_RS0110545, D461_RS0100885, D461_RS0110465, D461_RS0107400, D461_RS0112205, D461_RS0121875, D461_RS0107540, D461_RS0113860, D461_RS0101780, D461_RS0129805, D461_RS0109405, D461_RS0129475, D461_RS0127385, D461_RS0130890, D461_RS0129605, D461_RS0114660, D461_RS0110070, D461_RS0110055, D461_RS0110045, D461_RS0104410, D461_RS0104405, D461_RS0110075, D461_RS0104245, D461_RS0104400, D461_RS0111720, D461_RS0104235, D461_RS0104240

Subsystem: Tryptophan metabolism